329854.497 (emmamglass/ProbioticsAndWomensHealth), a genome-scale metabolic model of Bacteroides intestinalis: subsystems with one or two reactions
The model file names no subsystems; reactions are grouped by the subsystem or pathway that their identifiers have in BiGG, VMH, KEGG or MetaCyc, so a group may be only a fragment of its pathway.
The model names genes by KEGG entries, such as pbas:SMSP2_00788. These are probably homologs, not this organism's own genes.

- 3-Ketolactose + H2O ⇌ beta-D-Glucose + 3-Keto-beta-D-galactose in the cytosol. 3-Ketolactose Hydrolase (EC 3.2.1.23), encoded by pbas:SMSP2_00788 or pbk:Back11_57910 or vbh:CMV30_06060 or lrs:PX52LOC_03356 or tsc:TSC_c19250 or bis:DXK01_003115 or pbu:L21SP3_00392 or psac:PSM36_2067 or bis:DXK01_008475 or psn:Pedsa_3402 or fgg:FSB75_17425 or bis:DXK01_020345 or bis:DXK01_019190 or dys:G7050_11075 or bis:DXK01_004955 or fln:FLA_2999 or bis:DXK01_020470 or bis:DXK01_000325 or bis:DXK01_021140 or alus:STSP2_02465 or bvu:BVU_1785 or bis:DXK01_017405 or bis:DXK01_001125 or bis:DXK01_003860 or bis:DXK01_003315 or bis:DXK01_008710 or gma:AciX8_2235 or pmw:B2K_29645 or bis:DXK01_003165 or bis:DXK01_020995 or bis:DXK01_004470 or alus:STSP2_02529 or ttf:THTE_2820 or bis:DXK01_005970 or bis:DXK01_004990 or sphe:GFH32_12385 or tth:TT_P0220.
Subsystem: lactose degradation II

- Molybdopterin + ATP ⇌ 5'-O-{[({[(5aR,8R,9aR)-2-amino-4-oxo-6-sulfanyl-7-sulfido-3,5,5a,8,9a,10-hexahydro-4H-pyrano[3,2-g]pteridin-8-yl]methoxy}phosphinato)oxy]phosphinato}adenosine + PPi in the cytosol. ATP:molybdopterin adenylyltransferase (EC 2.7.7.75), encoded by rpne:NCTC8284_03738.
- Molybdate + H+ + 5'-O-{[({[(5aR,8R,9aR)-2-amino-4-oxo-6-sulfanyl-7-sulfido-3,5,5a,8,9a,10-hexahydro-4H-pyrano[3,2-g]pteridin-8-yl]methoxy}phosphinato)oxy]phosphinato}adenosine ⇌ Mo-molybdopterin + H2O + AMP in the cytosol. Adenylyl-Molybdopterin:Molybdate Molybdate Transferase (Amp-Forming) (EC 2.10.1.1), encoded by iva:Isova_2221 or aai:AARI_04680.
Subsystem: molybdenum cofactor biosynthesis

- beta-D-Glucosyl-2-coumarinate + H2O ⇌ 2-Coumarinate + beta-D-Glucose in the cytosol. Beta-D-Glucosyl-2-Coumarinate Glucohydrolase (EC 3.2.1.21), encoded by bis:DXK01_002555 or bis:DXK01_003930 or bis:DXK01_002480 or dun:FDZ78_00815 or bis:DXK01_008735 or bis:DXK01_019555 or bis:DXK01_005890 or bis:DXK01_005260 or bis:DXK01_011185 or bis:DXK01_003035 or bis:DXK01_003420 or bis:DXK01_012840 or bis:DXK01_012955 or lpk:LACPI_0678 or salh:HMF8227_00894 or bis:DXK01_002960 or bis:DXK01_008695 or sde:Sde_0475 or bis:DXK01_011595 or bfs:BF9343_2818.
- 5-Hydroxyferuloyl-CoA + S-Adenosyl-L-methionine ⇌ Sinapoyl-CoA + S-Adenosyl-homocysteine + H+ in the cytosol. S-Adenosyl-L-Methionine:Caffeoyl-Coa 3-O-Methyltransferase (EC 2.1.1.104), encoded by bis:DXK01_006405.
Subsystem: Phenylpropanoid biosynthesis

- cis-3-Chloro-2-propene-1-ol + NAD ⇌ cis-3-Chloroallyl aldehyde + NADH + H+ in the cytosol. cis-3-Chloro-2-propene-1-ol:NAD+ oxidoreductase (EC 1.1.1.1), encoded by mwa:E4K62_17995 or rho:RHOM_16595 or bfr:BF1290.
- Ethyne + H2O + ATP + H+ + Reducedferredoxin ⇌ Ethylene + ADP + Phosphate + Oxidizedferredoxin in the cytosol. Reduced Ferredoxin:Acetylene Oxidoreductase (Atp-Hydrolysing) (EC 1.18.6.1), encoded by mvn:Mevan_1152.
Subsystem: Chloroalkane and chloroalkene degradation

- (2-Naphthyl)methanol + NAD ⇌ 2-Naphthaldehyde + NADH + H+ in the cytosol. Alcohol:Nad+ Oxidoreductase (EC 1.1.1.1), encoded by mwa:E4K62_17995 or rho:RHOM_16595 or bfr:BF1290.
- 1-Naphthalenemethanol + NAD ⇌ 1-Naphthaldehyde + NADH + H+ in the cytosol. 1-Hydroxymethylnaphthalene:Nad+ Oxidoreductase (EC 1.1.1.1), encoded by mwa:E4K62_17995 or rho:RHOM_16595 or bfr:BF1290.
Subsystem: Naphthalene degradation

- GM2 + H2O ⇌ N-Acetyl-beta-D-galactosamine + GM3 in the cytosol. N-Acetyl-D-galactosaminyl-(N-acetylneuraminyl)-D-galactosyl-D- glucosylceramide N-acetylhexosaminohydrolase (EC 3.2.1.52), encoded by bis:DXK01_011140 or gdj:Gdia_1396 or bis:DXK01_008045 or bis:DXK01_002205 or fgg:FSB75_00750 or bis:DXK01_012950 or bis:DXK01_003120 or bis:DXK01_016200.
Subsystem: Glycosphingolipid biosynthesis - ganglio series

- FMNH2 + NAD ⇌ FMN + NADH + H+ in the cytosol. FMNH2:NAD+ oxidoreductase (EC 1.5.1.-, 1.5.1.29, 1.5.1.39), encoded by bis:DXK01_000135 or mpi:Mpet_2012 or psil:PMA3_18105.
- NADPH + FMN + H+ ⇌ NADP + FMNH2 in the cytosol. FMN reductase (EC 1.5.1.-, 1.5.1.29, 1.5.1.38), encoded by bis:DXK01_000135 or pkc:PKB_2483 or mpi:Mpet_2012.
Subsystem: Butirosin and neomycin biosynthesis

- L-Alanine ⇌ D-Alanine in the cytosol. ALAR (EC 5.1.1.1), encoded by aps:CFPG_122.
- 2 D-Alanine + ATP → Ala-Ala + ADP + Phosphate + H+ in the cytosol. ALAALAr (EC 6.3.2.4), encoded by hhy:Halhy_2387 or bis:DXK01_002595 or mem:Memar_0655.
Subsystem: D-Alanine metabolism

- Luteolin 7-O-[beta-D-glucuronosyl-(1->2)-beta-D-glucuronide]-4'-O-beta-D- glucuronide + H2O ⇌ Luteolin 7-O-beta-D-diglucuronide + beta-D-Glucuronic acid in the cytosol. beta-D-glucuronoside glucuronosohydrolase (EC 3.2.1.31), encoded by bis:DXK01_019560 or bis:DXK01_010255 or sns:VC03_04715.
Subsystem: Flavone and flavonol biosynthesis

- UDP-N-acetylglucosamine + Undecaprenylphosphate ⇌ Undecaprenyl diphospho N-acetyl-glucosamine + UMP in the cytosol. Udp-N-Acetyl-D-Glucosamine:Undecaprenyl-Phosphate N-Acetyl-D-Glucosamine Phosphotransferase (EC 2.7.8.33), encoded by dti:Desti_2538 or ffa:FFWV33_16615 or myz:BK054_15550 or gur:Gura_3046 or ego:BBD34_05865.
Subsystem: enterobacterial common antigen biosynthesis

- D-fructose-6-phosphate + Glyceraldehyde3-phosphate ⇌ D-Xylulose5-phosphate + D-Erythrose4-phosphate in the cytosol. Transketolase, Putative (EC 2.2.1.1), encoded by bis:DXK01_019385.
- D-Erythrose4-phosphate + Glycerone-phosphate ⇌ Sedoheptulose 1,7-bisphosphate in the cytosol. Sedoheptulose 1,7-Bisphosphate D-Glyceraldehyde-3-Phosphate-Lyase (EC 4.1.2.-, 4.1.2.13), encoded by bis:DXK01_013085 or bcel:BcellWH2_04390.
Subsystem: Carbon fixation in photosynthetic organisms

- dTDP-3-amino-3,6-dideoxy-alpha-D-galactopyranose + 2-Oxoglutarate ⇌ TDP-3-keto-6-deoxy--alphaD-galactose + L-Glutamate in the cytosol. Dtdp-3-Amino-3,6-Dideoxy-Alpha-D-Galactopyranose:2-Oxoglutarate Aminotransferase (EC 2.6.1.90), encoded by ag:AAS55722.
Subsystem: dTDP-3-acetamido-alpha-D-fucose biosynthesis

- Cephalosporin C + H2O ⇌ Deacetylcephalosporin C + Acetate + H+ in the cytosol. Cephalosporin-C acetylhdrolase (EC 3.1.1.41), encoded by marf:CJ739_1188 or bacw:QR42_01840 or aab:A4R43_34220 or ccl:Clocl_2221.
Subsystem: Penicillin and cephalosporin biosynthesis

- 15(S)-HPETE + 2 GSH → Oxidized glutathione + 15(S)-HETE + H2O in the cytosol. Glutathione: 15-HPETE oxidoreductase (EC 1.11.1.9), encoded by bis:DXK01_017735 or hdn:Hden_1961 or sip:N597_07885.
- 5(S)-HPETE + 2 GSH → 5-HETE + H2O + Oxidized glutathione in the cytosol. Glutathione: 5-HPETE oxidoreductase (EC 1.11.1.9), encoded by bis:DXK01_017735 or hdn:Hden_1961 or sip:N597_07885.
Subsystem: Arachidonic acid metabolism

- Isobutyryl-CoA + N-desmethyl-4,5-desepoxy-maytansinol ⇌ N-demethyl--4,5-desepoxy-ansamitocin P-3 + CoA in the cytosol. R09854, encoded by apre:CNX65_16235.
- Aminofructose 6-phosphate + ribose-5-phosphate ⇌ Iminoerythrose 4-phosphate + Sedoheptulose7-phosphate in the cytosol. 1-deoxy-1-imino-D-erythrose 4-phosphate synthase (EC 2.2.1.1), encoded by bis:DXK01_019385.
Subsystem: Biosynthesis of ansamycins

- O-Acetyl-L-serine + Selenide ⇌ Selenocysteine + Acetate in the cytosol. O3-Acetyl-L-serine acetate-lyase (adding hydrogen sulfide) (EC 2.5.1.47), encoded by pfla:Pflav_073950 or bis:DXK01_021480 or bis:DXK01_005465.
Subsystem: superpathway of seleno-compound metabolism

- 4-Methylcatechol + O2 → 2-Hydroxy-5-methyl-cis,cis-muconic semialdehyde + H+ in the cytosol. 4-Methylcatechol:oxygen 2,3-oxidoreductase(decyclizing) (EC 1.13.11.2), encoded by sdj:NCTC13534_00262.
- 3-Methylcatechol + O2 → 2-Hydroxy-6-oxo-hept-2,4-dienoate + H+ in the cytosol. 3-Methylcatechol:oxygen 2,3-oxidoreductase(decyclizing) (EC 1.13.11.2), encoded by sdj:NCTC13534_00262.
Subsystem: Xylene degradation

- 3-Oxostearoyl-CoA + NADPH + H+ ⇌ 3-Hydroxystearoyl-CoA + NADP in the cytosol. rxn07573 (EC 1.1.1.-), encoded by bis:DXK01_010775 or bis:DXK01_020715 or bis:DXK01_015215 or baco:OXB_3558 or dwd:DSCW_59070 or bis:DXK01_008205.
Subsystem: Biosynthesis of unsaturated fatty acids

- NAD + CoA + 2-Oxoglutarate ⇌ NADH + CO2 + Succinyl-CoA in the cytosol. 2-Oxoglutarate dehydrogenase complex (EC 1.2.1.M9, 1.2.4.2, 1.8.1.4), encoded by bis:DXK01_008450 or bis:DXK01_008440 or mpe:MYPE5110 or bis:DXK01_005105.
Subsystem: superpathway of cytosolic glycolysis (plants), pyruvate dehydrogenase and TCA cycle

- H+ + H2CO3 ⇌ H2O + CO2 in the cytosol. Carbonic acid hydro-lyase (EC 4.2.1.1), encoded by alg:AQULUS_11450.
Subsystem: cyanate degradation

- Glycerone + Phosphoenolpyruvate → Pyruvate + Glycerone-phosphate in the cytosol. Phosphoenolpyruvate:glycerone phosphotransferase (EC 2.7.1.121), encoded by bis:DXK01_020520 or bis:DXK01_020515.
Subsystem: glycerol degradation V

- 2-Oxepanone + H2O → 6-Hydroxyhexanoate + H+ in the cytosol. epsilon-Caprolactone lactonohydrolase (EC 3.1.1.-, 3.1.1.17), encoded by rti:DC20_11865 or lmoi:VV02_08280 or add:HUW48_06260.
- N-Cyclohexylformamide + H+ ⇌ Cyclohexyl isocyanide + H2O in the cytosol. N-cyclohexylformamide hydro-lyase (EC 4.2.1.103), encoded by sip:N597_07555.
Subsystem: Caprolactam degradation

- D-Ribulose5-phosphate ⇌ D-Arabinose5-phosphate in the cytosol. D-Arabinose-5-Phosphate Aldose-Ketose-Isomerase (EC 5.3.1.13), encoded by bis:DXK01_003980.
Subsystem: superpathway of (Kdo)2-lipid A biosynthesis

- Dolichyl phosphate + H+ + GDP-mannose ⇌ Dolichyl phosphate D-mannose + GDP in the cytosol. GDPmannose:dolichyl-phosphate O-beta-D-mannosyltransferase (EC 2.4.1.83), encoded by ceo:ETSB_0184 or bbd:Belba_2128 or bis:DXK01_019695.
Subsystem: N-Glycan biosynthesis

- L-Lysine ⇌ L-beta-Lysine in the cytosol. L-Lysine 2,3-aminomutase (EC 5.4.3.2), encoded by bis:DXK01_011780.
Subsystem: Lysine degradation

- ATP + CoA + Propionate → PPi + AMP + H+ + Propionyl-CoA in the cytosol. Propionate--Coa Ligase (EC 6.2.1.1, 6.2.1.17), encoded by rch:RUM_09930 or bis:DXK01_002185.
Subsystem: beta-alanine biosynthesis II

- N-(6-Aminohexanoyl)-6-aminohexanoate + H2O ⇌ 2 Epsilcapramine in the cytosol. N-(6-Aminohexanoyl)-6-aminohexanoate amidohydrolase (EC 3.5.1.46), encoded by ag:BAA05087.
Subsystem: nylon-6 oligomer degradation

- (4S,7R)-4-Isopropenyl-7-methyl-2-oxo-oxepanone + H2O → (3S)-6-Hydroxy-3-isopropenyl-heptanoate + H+ in the cytosol. 4-isopropenyl-7-methyloxepan-2-one lactonohydrolase (EC 3.1.1.83), encoded by lmoi:VV02_08280.
- Perillyl alcohol + NAD ⇌ Perillaldehyde + NADH + H+ in the cytosol. Perillyl-alcohol:NAD+ oxidoreductase (EC 1.1.1.144), encoded by ag:AAC25032.
Subsystem: Limonene and pinene degradation

- CMP-KDO + kdo2-lipid iva ⇌ Kdo3-lipid IVA + CMP + H+ in the cytosol. Cmp-3-Deoxy-D-Manno-Oct-2-Ulosonate:(Kdo)2-Lipid Iva 3-Deoxy-D-Manno-Oct-2-Ulosonate Transferase [(2->8) Glycosidic Bond-Forming] (EC 2.4.99.14), encoded by bis:DXK01_007675.
Subsystem: Kdo transfer to lipid IVA III (Chlamydia)

- 2-Trimethylaminoethylphosphonate + CTP ⇌ CMP-2-trimethylaminoethylphosphonate + PPi + H+ in the cytosol. CTP:choline-phosphate cytidylyltransferase (EC 2.7.7.15), encoded by msi:Msm_1514 or pit:PIN17_A0659.
Subsystem: Phosphonate and phosphinate metabolism

- Plicamycin → 4'-keto-mithramycin + 2 H+ in the cytosol. R09354, encoded by ag:CAK50787.
Subsystem: Biosynthesis of type II polyketide products

- DPG + H2O ⇌ Phosphate + 2-Phospho-D-glycerate in the cytosol. Mipp1 (EC 3.1.3.80), encoded by fmo:C4N19_07540.
Subsystem: Rapoport-Luebering glycolytic shunt

- NAD + CoA + Pyruvate ⇌ NADH + CO2 + Acetyl-CoA in the cytosol. Pyruvate Dehydrogenase (EC 1.2.1.-, 1.2.1.M10, 1.2.4.1), encoded by bis:DXK01_008440 or mpe:MYPE5110 or bis:DXK01_005105.
Subsystem: pyruvate fermentation to acetate and lactate I

- Itaconate + ATP + CoA ⇌ Itaconyl-CoA + ADP + Phosphate in the cytosol. Itaconate--CoA ligase (ADP-forming) (EC 6.2.1.5), encoded by bcac:CGC64_13280.
Subsystem: C5-Branched dibasic acid metabolism

- Pyruvate + L-Aspartate4-semialdehyde → Dihydrodipicolinate + 2 H2O + H+ in the cytosol. L-Aspartate-4-Semialdehyde Hydro-Lyase (Adding Pyruvate And Cyclizing) (EC 4.2.1.52), no gene assigned.
Subsystem: L-lysine biosynthesis I

- 3 H2O + H+ + Isobutyryl-CoA + 2 Malonyl-acyl-carrierprotein- ⇌ (E)-8-methyl-6-nonenoate + 4 O2 + CoA + 2 ACP in the cytosol. RXN-8926, no gene assigned.
- 9 NADPH + 8 H+ + Isobutyryl-CoA + 2 Malonyl-acyl-carrierprotein- ⇌ 5 H2O + 9 NADP + CoA + 2 ACP + (E)-8-methyl-6-nonenoate in the cytosol. rxn41088_c, no gene assigned.
Subsystem: capsaicin biosynthesis

- 2 Fe2+ [extracellular] ⇌ 2 Fe2+ [cytosol]. RXN-9458.ce, no gene assigned.
Subsystem: iron reduction and absorption

- 3 H+ + H2S + L-Aspartate4-semialdehyde + 2 Reduced-ferredoxins ⇌ H2O + Homocysteine + 2 Oxidized-ferredoxins in the cytosol. rxn41427_c (EC 2.8.1.m), no gene assigned.
Subsystem: L-methionine biosynthesis IV (archaea)

- 3 H2O + H2S + 6 Oxidized-ferredoxins ⇌ 6 H+ + Sulfite + 6 Reduced-ferredoxins in the cytosol. SULFITE-REDUCTASE-FERREDOXIN-RXN (EC 1.8.7.1), no gene assigned.
Subsystem: assimilatory sulfate reduction II